Phosphatidylinositol phosphate metabolism in Homo sapiens
Subsystem of blankName (QuantitativeBiology/ai-hackathon-humangem), a genome-scale metabolic model of Homo sapiens. It holds 20 reactions and 22 genes.

- dolichyl-phosphate-D-mannose + gpi heparan sulfate -> dolichyl-phosphate + H+ + Mannosyl-3-(Phosphoethanolaminyl-Mannosyl)-Glucosaminyl-Acylphosphatidylinositol (M4A) in the endoplasmic reticulum. H8 Mannosyltransferase, Endoplasmic Reticulum, encoded by PIGZ. PMID 15208306. MetaNetX MNXR100537.
- dolichyl-phosphate-D-mannose + gpi heparan sulfate -> dolichyl-phosphate + H+ + Mannosyl-3-(Phosphoethanolaminyl-Mannosyl)-Glucosaminyl-Acylphosphatidylinositol (M4A)) in the endoplasmic reticulum. H8 Mannosyltransferase, Endoplasmic Reticulum, encoded by PIGZ. PMID 15208306. MetaNetX MNXR100538.
- glycophosphatidylinositol-(GPI)-anchored-protein-precursor + Mannosyl-3-(Phosphoethanolaminyl-Mannosyl)-Glucosaminyl-Acylphosphatidylinositol (M4A)) -> gpi_sig + Mannosyl-3-(Phosphoethanolaminyl-Mannosyl)-Glucosaminyl-Acylphosphatidylinositol-Protein (M4A) in the endoplasmic reticulum. M4A Transamidase, Endoplasmic Reticulum (EC 1.4.3.14), encoded by PIGS and PIGU and PIGK and GPAA1. PMID 10727241, 11483512, 12802054, 15208306, 9356492, 9468317. MetaNetX MNXR101312.
- mem2emgacpail heparan sulfate + PE-LD pool -> 1,2-diacylglycerol-LD-PE pool + Mannosyl-3-(Phosphoethanolaminyl-Mannosyl)-Glucosaminyl-Acylphosphatidylinositol (M4A)) in the endoplasmic reticulum. M4B Phosphoethanolaminyl Transferase, Endoplasmic Reticulum, encoded by PIGF and PIGG. PMID 15208306, 15632136. MetaNetX MNXR101314.
- H2O + phosphatidylinositol-4,5-bisphosphate <-> 1-phosphatidyl-1D-myo-inositol-5-phosphate + Pi in the nucleus. Phosphatidylinositol-3,4-Bisphosphate 4-Phosphatase (EC 3.1.3.66), no gene assigned. PMID 11756679, 7556092, 7567999, 9295334, 9356448. MetaNetX MNXR102717.
- 1-phosphatidyl-1D-myo-inositol-5-phosphate + H2O -> PI pool + Pi in the nucleus. Phosphatidylinositol-3,4,5-Trisphosphate 3-Phosphatase (EC 3.1.3.67), no gene assigned. PMID 7556092, 9367831. MetaNetX MNXR103512.
- 1-phosphatidyl-1D-myo-inositol-5-phosphate + ATP -> ADP + H+ + phosphatidylinositol-3,5-bisphosphate in the nucleus. Phosphatidylinositol 3-Kinase (EC 2.7.1.137), encoded by (PIK3C2A and PIK3C2B) or PIK3C2G. PMID 10358929, 11493657, 9043658, 9211928. MetaNetX MNXR102817.
- 1-phosphatidyl-1D-myo-inositol-5-phosphate + ATP -> ADP + H+ + phosphatidylinositol-4,5-bisphosphate in the Golgi apparatus. 1-Phosphatidylinositol 4-Kinase (EC 2.7.1.67), encoded by PI4KB or PI4KA. PMID 10358929, 11493657, 7961848, 9211928. MetaNetX MNXR102819.
- 1-phosphatidyl-1D-myo-inositol-5-phosphate + ATP -> ADP + H+ + phosphatidylinositol-4,5-bisphosphate in the endoplasmic reticulum. Phosphatidylinositol 3-Kinase (EC 2.7.1.137), encoded by PI4KB or PI4KA. PMID 10358929, 11493657, 9043658, 9211928. MetaNetX MNXR102819.
- ATP + 1-phosphatidyl-1D-myo-inositol-3-phosphate -> ADP + H+ + phosphatidylinositol-3,5-bisphosphate in the Golgi apparatus. 1-Phosphatidylinositol-4-Phosphate 5-Kinase (EC 2.7.1.68), encoded by PIP5K1B or PIP5K1A or PIP5K1C. PMID 10231032, 10358929, 11493657, 9211928. MetaNetX MNXR102711.
- ATP + phosphatidylinositol-3,5-bisphosphate -> ADP + H+ + phosphatidylinositol-3,4,5-trisphosphate in the Golgi apparatus. 1-Phosphatidylinositol-4-Phosphate 5-Kinase (EC 2.7.1.68), encoded by PIP5K1B or PIP5K1A or PIP5K1C. PMID 10231032, 10358929, 11493657, 9211928. MetaNetX MNXR103589.
- 1-phosphatidyl-1D-myo-inositol-3-phosphate + ATP -> ADP + H+ + phosphatidylinositol-3,5-bisphosphate in the nucleus. 1-Phosphatidylinositol-4-Phosphate 5-Kinase (EC 2.7.1.68), no gene assigned. PMID 10231032, 10358929, 11493657, 9211928. MetaNetX MNXR102711.
- 1-phosphatidyl-1D-myo-inositol-3-phosphate + ATP -> ADP + H+ + phosphatidylinositol-3,5-bisphosphate in the endoplasmic reticulum. 1-Phosphatidylinositol-4-Phosphate 5-Kinase (EC 2.7.1.68), encoded by PIP4K2A or PIP4K2C or PIP4K2B. PMID 10231032, 10358929, 11493657, 9211928. MetaNetX MNXR102711.
- ATP + phosphatidylinositol-3,5-bisphosphate -> ADP + H+ + phosphatidylinositol-3,4,5-trisphosphate in the endoplasmic reticulum. 1-Phosphatidylinositol-4-Phosphate 5-Kinase (EC 2.7.1.68), encoded by PIP4K2A or PIP4K2C or PIP4K2B. PMID 10231032, 10358929, 11493657, 9211928. MetaNetX MNXR103589.
- H2O + phosphatidylinositol-3,4,5-trisphosphate <-> phosphatidylinositol-3,5-bisphosphate + Pi in the endoplasmic reticulum. Phosphatidylinositol-3,4,5-Trisphosphate 3-Phosphatase (EC 3.1.3.67), encoded by TPTE2. PMID 7556092. MetaNetX MNXR103860.
- H2O + PI pool -> H+ + inositol + phosphatidate-LD-PI pool in the cytosol. Phospholipase D (EC 3.1.4.4), encoded by PLD2. PMID 3135804. MetaNetX MNXR103861.
- H2O + PI pool -> H+ + inositol + phosphatidate-LD-PI pool in the Golgi apparatus. Phospholipase D (EC 3.1.4.4), encoded by PLD1. PMID 3135804. MetaNetX MNXR103861.
- H2O + PI pool -> H+ + inositol + phosphatidate-LD-PI pool in the endoplasmic reticulum. Phospholipase D (EC 3.1.4.4), encoded by PLD1. PMID 3135804. MetaNetX MNXR103861.
- H2O + phosphatidylinositol-4,5-bisphosphate <-> Pi + 1-phosphatidyl-1D-myo-inositol-5-phosphate in the mitochondria. Phosphatidylinositol-3,4-Bisphosphate 4-Phosphatase (EC 3.1.3.66), encoded by OXSM. PMID 11756679, 7556092, 7567999, 9295334, 9356448. MetaNetX MNXR102717.
- ATP + 1-phosphatidyl-1D-myo-inositol-5-phosphate -> ADP + H+ + phosphatidylinositol-4,5-bisphosphate in the mitochondria. 1-Phosphatidylinositol 4-Kinase (EC 2.7.1.67), encoded by PI4KB or PI4KA. PMID 10358929, 11493657, 7961848, 9211928. MetaNetX MNXR102819.